AGORA 1.03 Neisseria subflava NJ9703: Pyrimidine synthesis
Organism: Neisseria subflava NJ9703
12 reactions and 19 genes.

1. Carbamoyl-Phosphate Synthase (Glutamine-Hydrolysing) (CBPS), EC 6.3.5.5
   2 ATP + L-glutamine + H2O + Bicarbonate => 2 ADP + Carbamoyl phosphate + L-glutamate(1-) + 2 H+ + phosphate  (cytosol)
   Genes: 546268.4.peg.84 or 546268.4.peg.87

2. aspartate carbamoyltransferase (ASPCT), EC 2.1.3.2
   L-aspartate(1-) + Carbamoyl phosphate => N-Carbamoyl-L-aspartate + H+ + phosphate  (cytosol)
   Genes: 546268.4.peg.1352

3. Dihydroorotase (DHORTS), EC 3.5.2.3
   (S)-dihydroorotate + H2O <=> N-Carbamoyl-L-aspartate + H+  (cytosol)
   Genes: 546268.4.peg.672

4. CTP Synthase (Glutamine) (CTPS2), EC 6.3.4.2
   ATP + L-glutamine + H2O + UTP => ADP + CTP + L-glutamate(1-) + 2 H+ + phosphate  (cytosol)
   Genes: 546268.4.peg.666

5. dihydoorotic acid dehydrogenase (quinone8) (DHORD2)
   (S)-dihydroorotate + Ubiquinone-8 => Orotate + Ubiquinol-8  (cytosol)
   Genes: 546268.4.peg.1541

6. Orotidine-5-phosphate pyrophosphate phosphoribosyltransferase (OROTPT)
   Orotate + 5-Phospho-alpha-D-ribose 1-diphosphate => Orotidine 5-phosphate + Diphosphate  (cytosol)
   Genes: 546268.4.peg.1475

7. Orotidine-5-Phosphate Decarboxylase (OMPDC), EC 4.1.1.23
   H+ + Orotidine 5-phosphate => CO2 + UMP  (cytosol)
   Genes: 546268.4.peg.1994

8. dihydroorotic acid (menaquinone-8) (DHORD5)
   (S)-dihydroorotate + Menaquinone 8 => Menaquinol 8 + Orotate  (cytosol)
   Genes: 546268.4.peg.1541

9. Fumarate dependent DHORD (DHORDfum), EC 1.3.98.1
   (S)-dihydroorotate + Fumarate => Orotate + Succinate  (cytosol)
   Genes: 546268.4.peg.316 or 546268.4.peg.317

10. thymidine kinase GTPThymidine (TMDK2)
   GTP + Thymidine => dTMP + GDP + H+  (cytosol)

11. Uridine Kinase (ATP:Uridine) (URIK1), EC 2.7.1.213, 2.7.1.48
   ATP + Uridine => ADP + H+ + UMP  (cytosol)

12. yUMP synthetase (YUMPS)
   alpha-D-Ribose 5-phosphate + uracil <=> H2O + Pseudouridine 5-phosphate  (cytosol)
   Genes: (g.2187.peg.1039 and (g.2187.peg.2097 or g.2187.peg.434)) or (g.2187.peg.2244 and g.2187.peg.34 and g.2187.peg.1480 and g.2187.peg.918 and unknown gene and (g.2187.peg.540 or g.2187.peg.340))